Pathway: Metabolic pathways - Paraburkholderia phytofirmans OLGA172 (part 1 of 10)
KEGG pathway buz01100
Organism: Paraburkholderia phytofirmans OLGA172 (Prokaryotes > Bacteria > Betaproteobacteria > Paraburkholderia)
Genes are placed on KEGG's reference pathway by orthology. The organism may not use every step.
Class: Pathway map

## Fatty acid biosynthesis, elongation (module M00083, complete in this genome)
1) Acetyl-[acyl-carrier protein] + Malonyl-[acyl-carrier protein] <=> Acetoacetyl-[acp]. Acetyl-[acyl-carrier protein] + Malonyl-[acyl-carrier protein] <=> Acetoacetyl-[acp] + CO2 + Acyl-carrier protein (R04355, EC 2.3.1.179, 2.3.1.41). Catalysed by 3-oxoacyl-[acyl-carrier-protein] synthase I: AYM40_15340, AYM40_15360; 3-oxoacyl-[acyl-carrier-protein] synthase II: AYM40_14685, AYM40_15345.
2) Acetoacetyl-[acp] <=> (3R)-3-Hydroxybutanoyl-[acyl-carrier protein]. (3R)-3-Hydroxybutanoyl-[acyl-carrier protein] + NADP+ <=> Acetoacetyl-[acp] + NADPH + H+ (R04533, EC 1.1.1.100). Catalysed by 3-oxoacyl-[acyl-carrier protein] reductase: fabG (AYM40_04085), AYM40_04985, AYM40_05870, fabG (AYM40_14695), fabG (AYM40_15350), AYM40_28310, AYM40_33570, AYM40_33975.
3) (3R)-3-Hydroxybutanoyl-[acyl-carrier protein] <=> But-2-enoyl-[acyl-carrier protein]. (3R)-3-Hydroxybutanoyl-[acyl-carrier protein] <=> But-2-enoyl-[acyl-carrier protein] + H2O (R04428, EC 4.2.1.59). Catalysed by 3-hydroxyacyl-[acyl-carrier-protein] dehydratase: fabZ (AYM40_12665).
4) But-2-enoyl-[acyl-carrier protein] <=> Butyryl-[acp]. Butyryl-[acp] + NAD+ <=> But-2-enoyl-[acyl-carrier protein] + NADH + H+ (R04429, EC 1.3.1.9). Catalysed by enoyl-[acyl-carrier protein] reductase I: AYM40_36450; enoyl-[acyl-carrier protein] reductase / trans-2-enoyl-CoA reductase (NAD+): AYM40_10645. Alternatively: Butyryl-[acp] + NADP+ <=> But-2-enoyl-[acyl-carrier protein] + NADPH + H+ (R04430, EC 1.3.1.10). Catalysed by enoyl-[acyl-carrier protein] reductase I: AYM40_36450.
5) Butyryl-[acp] + Malonyl-[acyl-carrier protein] <=> 3-Oxohexanoyl-[acp]. Butyryl-[acp] + Malonyl-[acyl-carrier protein] <=> 3-Oxohexanoyl-[acp] + CO2 + Acyl-carrier protein (R04952, EC 2.3.1.179, 2.3.1.41). Catalysed by 3-oxoacyl-[acyl-carrier-protein] synthase I: AYM40_15340, AYM40_15360; 3-oxoacyl-[acyl-carrier-protein] synthase II: AYM40_14685, AYM40_15345.
6) 3-Oxohexanoyl-[acp] <=> (3R)-3-Hydroxyhexanoyl-[acyl-carrier protein]. (3R)-3-Hydroxyhexanoyl-[acyl-carrier protein] + NADP+ <=> 3-Oxohexanoyl-[acp] + NADPH + H+ (R04953, EC 1.1.1.100). Catalysed by 3-oxoacyl-[acyl-carrier protein] reductase: fabG, AYM40_04985, AYM40_05870, AYM40_28310, AYM40_33570, AYM40_33975.
7) (3R)-3-Hydroxyhexanoyl-[acyl-carrier protein] <=> trans-Hex-2-enoyl-[acp]. (3R)-3-Hydroxyhexanoyl-[acyl-carrier protein] <=> trans-Hex-2-enoyl-[acp] + H2O (R04954, EC 4.2.1.59). Catalysed by 3-hydroxyacyl-[acyl-carrier-protein] dehydratase: fabZ.
8) trans-Hex-2-enoyl-[acp] <=> Hexanoyl-[acp]. Hexanoyl-[acp] + NAD+ <=> trans-Hex-2-enoyl-[acp] + NADH + H+ (R04955, EC 1.3.1.9). Catalysed by enoyl-[acyl-carrier protein] reductase I: AYM40_36450; enoyl-[acyl-carrier protein] reductase / trans-2-enoyl-CoA reductase (NAD+): AYM40_10645. Alternatively: Hexanoyl-[acp] + NADP+ <=> trans-Hex-2-enoyl-[acp] + NADPH + H+ (R04956, EC 1.3.1.10). Catalysed by enoyl-[acyl-carrier protein] reductase I: AYM40_36450.
9) Hexanoyl-[acp] + Malonyl-[acyl-carrier protein] <=> 3-Oxooctanoyl-[acp]. Hexanoyl-[acp] + Malonyl-[acyl-carrier protein] <=> 3-Oxooctanoyl-[acp] + CO2 + Acyl-carrier protein (R04957, EC 2.3.1.179, 2.3.1.41). Catalysed by 3-oxoacyl-[acyl-carrier-protein] synthase I: AYM40_15340, AYM40_15360; 3-oxoacyl-[acyl-carrier-protein] synthase II: AYM40_14685, AYM40_15345.
10) 3-Oxooctanoyl-[acp] <=> (3R)-3-Hydroxyoctanoyl-[acyl-carrier protein]. (3R)-3-Hydroxyoctanoyl-[acyl-carrier protein] + NADP+ <=> 3-Oxooctanoyl-[acp] + NADPH + H+ (R04536, EC 1.1.1.100). Catalysed by 3-oxoacyl-[acyl-carrier protein] reductase: fabG, AYM40_04985, AYM40_05870, AYM40_28310, AYM40_33570, AYM40_33975.
11) (3R)-3-Hydroxyoctanoyl-[acyl-carrier protein] <=> trans-Oct-2-enoyl-[acp]. (3R)-3-Hydroxyoctanoyl-[acyl-carrier protein] <=> trans-Oct-2-enoyl-[acp] + H2O (R04537, EC 4.2.1.59). Catalysed by 3-hydroxyacyl-[acyl-carrier-protein] dehydratase: fabZ.
12) trans-Oct-2-enoyl-[acp] <=> Octanoyl-[acp]. Octanoyl-[acp] + NAD+ <=> trans-Oct-2-enoyl-[acp] + NADH + H+ (R04958, EC 1.3.1.9). Catalysed by enoyl-[acyl-carrier protein] reductase I: AYM40_36450; enoyl-[acyl-carrier protein] reductase / trans-2-enoyl-CoA reductase (NAD+): AYM40_10645. Alternatively: Octanoyl-[acp] + NADP+ <=> trans-Oct-2-enoyl-[acp] + NADPH + H+ (R04959, EC 1.3.1.10). Catalysed by enoyl-[acyl-carrier protein] reductase I: AYM40_36450.
13) Octanoyl-[acp] + Malonyl-[acyl-carrier protein] <=> 3-Oxodecanoyl-[acp]. Octanoyl-[acp] + Malonyl-[acyl-carrier protein] <=> 3-Oxodecanoyl-[acp] + CO2 + Acyl-carrier protein (R04960, EC 2.3.1.179, 2.3.1.41). Catalysed by 3-oxoacyl-[acyl-carrier-protein] synthase I: AYM40_15340, AYM40_15360; 3-oxoacyl-[acyl-carrier-protein] synthase II: AYM40_14685, AYM40_15345.
14) 3-Oxodecanoyl-[acp] <=> (3R)-3-Hydroxydecanoyl-[acyl-carrier protein]. (3R)-3-Hydroxydecanoyl-[acyl-carrier protein] + NADP+ <=> 3-Oxodecanoyl-[acp] + NADPH (R04534, EC 1.1.1.100). Catalysed by 3-oxoacyl-[acyl-carrier protein] reductase: fabG, AYM40_04985, AYM40_05870, AYM40_28310, AYM40_33570, AYM40_33975.
15) (3R)-3-Hydroxydecanoyl-[acyl-carrier protein] <=> trans-Dec-2-enoyl-[acp]. (3R)-3-Hydroxydecanoyl-[acyl-carrier protein] <=> trans-Dec-2-enoyl-[acp] + H2O (R04535, EC 4.2.1.59). Catalysed by 3-hydroxyacyl-[acyl-carrier-protein] dehydratase: fabZ.
16) trans-Dec-2-enoyl-[acp] <=> Decanoyl-[acp]. Decanoyl-[acp] + NAD+ <=> trans-Dec-2-enoyl-[acp] + NADH + H+ (R04961, EC 1.3.1.9). Catalysed by enoyl-[acyl-carrier protein] reductase I: AYM40_36450; enoyl-[acyl-carrier protein] reductase / trans-2-enoyl-CoA reductase (NAD+): AYM40_10645. Alternatively: Decanoyl-[acp] + NADP+ <=> trans-Dec-2-enoyl-[acp] + NADPH + H+ (R04962, EC 1.3.1.10). Catalysed by enoyl-[acyl-carrier protein] reductase I: AYM40_36450.
17) Decanoyl-[acp] + Malonyl-[acyl-carrier protein] <=> 3-Oxododecanoyl-[acp]. Decanoyl-[acp] + Malonyl-[acyl-carrier protein] <=> 3-Oxododecanoyl-[acp] + CO2 + Acyl-carrier protein (R04963, EC 2.3.1.179, 2.3.1.41). Catalysed by 3-oxoacyl-[acyl-carrier-protein] synthase I: AYM40_15340, AYM40_15360; 3-oxoacyl-[acyl-carrier-protein] synthase II: AYM40_14685, AYM40_15345.
18) 3-Oxododecanoyl-[acp] <=> (3R)-3-Hydroxydodecanoyl-[acyl-carrier protein]. (3R)-3-Hydroxydodecanoyl-[acyl-carrier protein] + NADP+ <=> 3-Oxododecanoyl-[acp] + NADPH + H+ (R04964, EC 1.1.1.100). Catalysed by 3-oxoacyl-[acyl-carrier protein] reductase: fabG, AYM40_04985, AYM40_05870, AYM40_28310, AYM40_33570, AYM40_33975.
19) (3R)-3-Hydroxydodecanoyl-[acyl-carrier protein] <=> trans-Dodec-2-enoyl-[acp]. (3R)-3-Hydroxydodecanoyl-[acyl-carrier protein] <=> trans-Dodec-2-enoyl-[acp] + H2O (R04965, EC 4.2.1.59). Catalysed by 3-hydroxyacyl-[acyl-carrier-protein] dehydratase: fabZ.
20) trans-Dodec-2-enoyl-[acp] <=> Dodecanoyl-[acyl-carrier protein]. Dodecanoyl-[acyl-carrier protein] + NAD+ <=> trans-Dodec-2-enoyl-[acp] + NADH + H+ (R04724, EC 1.3.1.9). Catalysed by enoyl-[acyl-carrier protein] reductase I: AYM40_36450; enoyl-[acyl-carrier protein] reductase / trans-2-enoyl-CoA reductase (NAD+): AYM40_10645. Alternatively: Dodecanoyl-[acyl-carrier protein] + NADP+ <=> trans-Dodec-2-enoyl-[acp] + NADPH + H+ (R04725, EC 1.3.1.10). Catalysed by enoyl-[acyl-carrier protein] reductase I: AYM40_36450.
21) Dodecanoyl-[acyl-carrier protein] + Malonyl-[acyl-carrier protein] <=> 3-Oxotetradecanoyl-[acp]. Dodecanoyl-[acyl-carrier protein] + Malonyl-[acyl-carrier protein] <=> 3-Oxotetradecanoyl-[acp] + CO2 + Acyl-carrier protein (R04726, EC 2.3.1.179, 2.3.1.41). Catalysed by 3-oxoacyl-[acyl-carrier-protein] synthase I: AYM40_15340, AYM40_15360; 3-oxoacyl-[acyl-carrier-protein] synthase II: AYM40_14685, AYM40_15345.
22) 3-Oxotetradecanoyl-[acp] <=> (3R)-3-Hydroxytetradecanoyl-[acyl-carrier protein]. (3R)-3-Hydroxytetradecanoyl-[acyl-carrier protein] + NADP+ <=> 3-Oxotetradecanoyl-[acp] + NADPH + H+ (R04566, EC 1.1.1.100). Catalysed by 3-oxoacyl-[acyl-carrier protein] reductase: fabG, AYM40_04985, AYM40_05870, AYM40_28310, AYM40_33570, AYM40_33975.
23) (3R)-3-Hydroxytetradecanoyl-[acyl-carrier protein] <=> trans-Tetradec-2-enoyl-[acp]. (3R)-3-Hydroxytetradecanoyl-[acyl-carrier protein] <=> trans-Tetradec-2-enoyl-[acp] + H2O (R04568, EC 4.2.1.59). Catalysed by 3-hydroxyacyl-[acyl-carrier-protein] dehydratase: fabZ.
24) trans-Tetradec-2-enoyl-[acp] <=> Tetradecanoyl-[acp]. Tetradecanoyl-[acp] + NAD+ <=> trans-Tetradec-2-enoyl-[acp] + NADH + H+ (R04966, EC 1.3.1.9). Catalysed by enoyl-[acyl-carrier protein] reductase I: AYM40_36450; enoyl-[acyl-carrier protein] reductase / trans-2-enoyl-CoA reductase (NAD+): AYM40_10645. Alternatively: Tetradecanoyl-[acp] + NADP+ <=> trans-Tetradec-2-enoyl-[acp] + NADPH + H+ (R04967, EC 1.3.1.10). Catalysed by enoyl-[acyl-carrier protein] reductase I: AYM40_36450.
25) Tetradecanoyl-[acp] + Malonyl-[acyl-carrier protein] <=> 3-Oxohexadecanoyl-[acp]. Tetradecanoyl-[acp] + Malonyl-[acyl-carrier protein] <=> 3-Oxohexadecanoyl-[acp] + CO2 + Acyl-carrier protein (R04968, EC 2.3.1.179, 2.3.1.41). Catalysed by 3-oxoacyl-[acyl-carrier-protein] synthase I: AYM40_15340, AYM40_15360; 3-oxoacyl-[acyl-carrier-protein] synthase II: AYM40_14685, AYM40_15345.
26) 3-Oxohexadecanoyl-[acp] <=> (3R)-3-Hydroxypalmitoyl-[acyl-carrier protein]. (3R)-3-Hydroxypalmitoyl-[acyl-carrier protein] + NADP+ <=> 3-Oxohexadecanoyl-[acp] + NADPH + H+ (R04543, EC 1.1.1.100). Catalysed by 3-oxoacyl-[acyl-carrier protein] reductase: fabG, AYM40_04985, AYM40_05870, AYM40_28310, AYM40_33570, AYM40_33975.
27) (3R)-3-Hydroxypalmitoyl-[acyl-carrier protein] <=> trans-Hexadec-2-enoyl-[acp]. (3R)-3-Hydroxypalmitoyl-[acyl-carrier protein] <=> trans-Hexadec-2-enoyl-[acp] + H2O (R04544, EC 4.2.1.59). Catalysed by 3-hydroxyacyl-[acyl-carrier-protein] dehydratase: fabZ.
28) trans-Hexadec-2-enoyl-[acp] <=> Hexadecanoyl-[acp]. Hexadecanoyl-[acp] + NAD+ <=> trans-Hexadec-2-enoyl-[acp] + NADH + H+ (R04969, EC 1.3.1.9). Catalysed by enoyl-[acyl-carrier protein] reductase I: AYM40_36450; enoyl-[acyl-carrier protein] reductase / trans-2-enoyl-CoA reductase (NAD+): AYM40_10645. Alternatively: Hexadecanoyl-[acp] + NADP+ <=> trans-Hexadec-2-enoyl-[acp] + NADPH + H+ (R04970, EC 1.3.1.10). Catalysed by enoyl-[acyl-carrier protein] reductase I: AYM40_36450.

## beta-Oxidation (module M00087, complete in this genome)
1) Palmitoyl-CoA <=> trans-Hexadec-2-enoyl-CoA. Palmitoyl-CoA + FAD <=> trans-Hexadec-2-enoyl-CoA + FADH2 (R01279, EC 1.3.8.7, 1.3.99.-). Catalysed by acyl-CoA dehydrogenase: AYM40_05300, AYM40_25665, AYM40_28545, AYM40_34345; acyl-CoA dehydrogenase: AYM40_08265.
2) trans-Hexadec-2-enoyl-CoA <=> (S)-3-Hydroxyhexadecanoyl-CoA. (S)-3-Hydroxyhexadecanoyl-CoA <=> trans-Hexadec-2-enoyl-CoA + H2O (R04738, EC 4.2.1.17). Catalysed by enoyl-CoA hydratase: AYM40_18225.
3) (S)-3-Hydroxyhexadecanoyl-CoA <=> 3-Oxopalmitoyl-CoA. (S)-3-Hydroxyhexadecanoyl-CoA + NAD+ <=> 3-Oxopalmitoyl-CoA + NADH + H+ (R04737, EC 1.1.1.35). Catalysed by 3-hydroxyacyl-CoA dehydrogenase: AYM40_02030, AYM40_10980, AYM40_13895, AYM40_26345.
4) 3-Oxopalmitoyl-CoA <=> Tetradecanoyl-CoA + Acetyl-CoA. Tetradecanoyl-CoA + Acetyl-CoA <=> CoA + 3-Oxopalmitoyl-CoA (R03991, EC 2.3.1.16). Catalysed by acetyl-CoA acyltransferase: AYM40_02035, AYM40_08615.
5) Tetradecanoyl-CoA <=> trans-Tetradec-2-enoyl-CoA. Tetradecanoyl-CoA + FAD <=> trans-Tetradec-2-enoyl-CoA + FADH2 (R03990, EC 1.3.8.7, 1.3.99.-). Catalysed by acyl-CoA dehydrogenase: AYM40_05300, AYM40_25665, AYM40_28545, AYM40_34345; acyl-CoA dehydrogenase: AYM40_08265.
6) trans-Tetradec-2-enoyl-CoA <=> (S)-3-Hydroxytetradecanoyl-CoA. (S)-3-Hydroxytetradecanoyl-CoA <=> trans-Tetradec-2-enoyl-CoA + H2O (R04740, EC 4.2.1.17). Catalysed by enoyl-CoA hydratase: AYM40_18225.
7) (S)-3-Hydroxytetradecanoyl-CoA <=> 3-Oxotetradecanoyl-CoA. (S)-3-Hydroxytetradecanoyl-CoA + NAD+ <=> 3-Oxotetradecanoyl-CoA + NADH (R04739, EC 1.1.1.35). Catalysed by 3-hydroxyacyl-CoA dehydrogenase: AYM40_02030, AYM40_10980, AYM40_13895, AYM40_26345.
8) 3-Oxotetradecanoyl-CoA <=> Lauroyl-CoA + Acetyl-CoA. Lauroyl-CoA + Acetyl-CoA <=> CoA + 3-Oxotetradecanoyl-CoA (R03858, EC 2.3.1.16). Catalysed by acetyl-CoA acyltransferase: AYM40_02035, AYM40_08615.
9) Lauroyl-CoA <=> 2-trans-Dodecenoyl-CoA. Lauroyl-CoA + FAD <=> 2-trans-Dodecenoyl-CoA + FADH2 (R03857, EC 1.3.8.7, 1.3.99.-). Catalysed by acyl-CoA dehydrogenase: AYM40_05300, AYM40_25665, AYM40_28545, AYM40_34345; acyl-CoA dehydrogenase: AYM40_08265.
10) 2-trans-Dodecenoyl-CoA <=> (S)-3-Hydroxydodecanoyl-CoA. (S)-3-Hydroxydodecanoyl-CoA <=> 2-trans-Dodecenoyl-CoA + H2O (R04170, EC 4.2.1.17). Catalysed by enoyl-CoA hydratase: AYM40_18225.
11) (S)-3-Hydroxydodecanoyl-CoA <=> 3-Oxododecanoyl-CoA. (S)-3-Hydroxydodecanoyl-CoA + NAD+ <=> 3-Oxododecanoyl-CoA + NADH + H+ (R04741, EC 1.1.1.35). Catalysed by 3-hydroxyacyl-CoA dehydrogenase: AYM40_02030, AYM40_10980, AYM40_13895, AYM40_26345.
12) 3-Oxododecanoyl-CoA <=> Decanoyl-CoA + Acetyl-CoA. Decanoyl-CoA + Acetyl-CoA <=> CoA + 3-Oxododecanoyl-CoA (R04742, EC 2.3.1.16). Catalysed by acetyl-CoA acyltransferase: AYM40_02035, AYM40_08615.
13) Decanoyl-CoA <=> trans-Dec-2-enoyl-CoA. Decanoyl-CoA + FAD <=> trans-Dec-2-enoyl-CoA + FADH2 (R04754, EC 1.3.8.7, 1.3.99.-). Catalysed by acyl-CoA dehydrogenase: AYM40_05300, AYM40_25665, AYM40_28545, AYM40_34345; acyl-CoA dehydrogenase: AYM40_08265.
14) trans-Dec-2-enoyl-CoA <=> (S)-Hydroxydecanoyl-CoA. (S)-Hydroxydecanoyl-CoA <=> trans-Dec-2-enoyl-CoA + H2O (R04744, EC 4.2.1.17). Catalysed by enoyl-CoA hydratase: AYM40_18225.
15) (S)-Hydroxydecanoyl-CoA <=> 3-Oxodecanoyl-CoA. (S)-Hydroxydecanoyl-CoA + NAD+ <=> 3-Oxodecanoyl-CoA + NADH + H+ (R04743, EC 1.1.1.35). Catalysed by 3-hydroxyacyl-CoA dehydrogenase: AYM40_02030, AYM40_10980, AYM40_13895, AYM40_26345.
16) 3-Oxodecanoyl-CoA <=> Octanoyl-CoA + Acetyl-CoA. Octanoyl-CoA + Acetyl-CoA <=> CoA + 3-Oxodecanoyl-CoA (R03778, EC 2.3.1.16). Catalysed by acetyl-CoA acyltransferase: AYM40_02035, AYM40_08615.
17) Octanoyl-CoA <=> trans-Oct-2-enoyl-CoA. Octanoyl-CoA + FAD <=> trans-Oct-2-enoyl-CoA + FADH2 (R03777, EC 1.3.8.7, 1.3.99.-). Catalysed by acyl-CoA dehydrogenase: AYM40_05300, AYM40_25665, AYM40_28545, AYM40_34345; acyl-CoA dehydrogenase: AYM40_08265.
18) trans-Oct-2-enoyl-CoA <=> (S)-3-Hydroxyoctanoyl-CoA. (S)-3-Hydroxyoctanoyl-CoA <=> trans-Oct-2-enoyl-CoA + H2O (R04746, EC 4.2.1.17). Catalysed by enoyl-CoA hydratase: AYM40_18225.
19) (S)-3-Hydroxyoctanoyl-CoA <=> 3-Oxooctanoyl-CoA. (S)-3-Hydroxyoctanoyl-CoA + NAD+ <=> 3-Oxooctanoyl-CoA + NADH + H+ (R04745, EC 1.1.1.35). Catalysed by 3-hydroxyacyl-CoA dehydrogenase: AYM40_02030, AYM40_10980, AYM40_13895, AYM40_26345.
20) 3-Oxooctanoyl-CoA <=> Hexanoyl-CoA + Acetyl-CoA. Hexanoyl-CoA + Acetyl-CoA <=> CoA + 3-Oxooctanoyl-CoA (R04747, EC 2.3.1.16). Catalysed by acetyl-CoA acyltransferase: AYM40_02035, AYM40_08615.
21) Hexanoyl-CoA <=> trans-Hex-2-enoyl-CoA. Hexanoyl-CoA + FAD <=> trans-Hex-2-enoyl-CoA + FADH2 (R04751, EC 1.3.8.1, 1.3.8.7, 1.3.99.-). Catalysed by butyryl-CoA dehydrogenase: AYM40_01010; acyl-CoA dehydrogenase: AYM40_05300, AYM40_25665, AYM40_28545, AYM40_34345; acyl-CoA dehydrogenase: AYM40_08265.
22) trans-Hex-2-enoyl-CoA <=> (S)-Hydroxyhexanoyl-CoA. (S)-Hydroxyhexanoyl-CoA <=> trans-Hex-2-enoyl-CoA + H2O (R04749, EC 4.2.1.17). Catalysed by enoyl-CoA hydratase: AYM40_18225.
23) (S)-Hydroxyhexanoyl-CoA <=> 3-Oxohexanoyl-CoA. (S)-Hydroxyhexanoyl-CoA + NAD+ <=> 3-Oxohexanoyl-CoA + NADH + H+ (R04748, EC 1.1.1.35). Catalysed by 3-hydroxyacyl-CoA dehydrogenase: AYM40_02030, AYM40_10980, AYM40_13895, AYM40_26345.
24) 3-Oxohexanoyl-CoA <=> Butanoyl-CoA + Acetyl-CoA. Acetyl-CoA + Butanoyl-CoA <=> CoA + 3-Oxohexanoyl-CoA (R01177, EC 2.3.1.16, 2.3.1.9). Catalysed by acetyl-CoA C-acetyltransferase: AYM40_01020, AYM40_08250, AYM40_10975, AYM40_11310, AYM40_11335, AYM40_23215, AYM40_23240, AYM40_26340, AYM40_26580, AYM40_27610, AYM40_31690; acetyl-CoA acyltransferase: AYM40_02035, AYM40_08615.
25) Butanoyl-CoA <=> Crotonoyl-CoA. Butanoyl-CoA + FAD <=> FADH2 + Crotonoyl-CoA (R01175, EC 1.3.8.1, 1.3.8.7, 1.3.99.-). Catalysed by butyryl-CoA dehydrogenase: AYM40_01010; acyl-CoA dehydrogenase: AYM40_05300, AYM40_25665, AYM40_28545, AYM40_34345; acyl-CoA dehydrogenase: AYM40_08265.
26) Crotonoyl-CoA <=> (S)-3-Hydroxybutanoyl-CoA. (S)-3-Hydroxybutanoyl-CoA <=> Crotonoyl-CoA + H2O (R03026, EC 4.2.1.150, 4.2.1.17). Catalysed by enoyl-CoA hydratase: AYM40_18225; short-chain-enoyl-CoA hydratase: AYM40_07005.
27) (S)-3-Hydroxybutanoyl-CoA <=> Acetoacetyl-CoA. (S)-3-Hydroxybutanoyl-CoA + NAD+ <=> Acetoacetyl-CoA + NADH + H+ (R01975, EC 1.1.1.35). Catalysed by 3-hydroxyacyl-CoA dehydrogenase: AYM40_02030, AYM40_10980, AYM40_13895, AYM40_26345.
28) Acetoacetyl-CoA <=> Acetyl-CoA. 2 Acetyl-CoA <=> CoA + Acetoacetyl-CoA (R00238, EC 2.3.1.16, 2.3.1.9). Catalysed by acetyl-CoA C-acetyltransferase: AYM40_01020, AYM40_08250, AYM40_10975, AYM40_11310, AYM40_11335, AYM40_23215, AYM40_23240, AYM40_26340, AYM40_26580, AYM40_27610, AYM40_31690; acetyl-CoA acyltransferase: AYM40_02035, AYM40_08615.

## Citrate cycle (TCA cycle, Krebs cycle) (module M00009, complete in this genome)
1) Acetyl-CoA + Oxaloacetate <=> Citrate. Citrate + CoA <=> Acetyl-CoA + H2O + Oxaloacetate (R00351, EC 2.3.3.1, 2.3.3.5). Catalysed by citrate synthase: gltA (AYM40_07280), AYM40_16545, AYM40_21270, gltA (AYM40_22110), gltA (AYM40_27730); 2-methylcitrate synthase: AYM40_22065, AYM40_23135, AYM40_32930.
2) Citrate <=> Isocitrate. Citrate <=> cis-Aconitate + H2O (R01325, EC 4.2.1.3). Catalysed by aconitate hydratase: acnA (AYM40_22050). Then: Isocitrate <=> cis-Aconitate + H2O (R01900, EC 4.2.1.3). Catalysed by aconitate hydratase: acnA. Alternatively: Citrate <=> Isocitrate (R01324, EC 4.2.1.3). Catalysed by aconitate hydratase: acnA.
3) Isocitrate <=> 2-Oxoglutarate. Isocitrate + NADP+ <=> Oxalosuccinate + NADPH + H+ (R01899, EC 1.1.1.42). Catalysed by isocitrate dehydrogenase: AYM40_07105, AYM40_16475, AYM40_22720. Then: Oxalosuccinate <=> 2-Oxoglutarate + CO2 (R00268, EC 1.1.1.42). Catalysed by isocitrate dehydrogenase: AYM40_07105, AYM40_16475, AYM40_22720. Alternatively: Isocitrate + NADP+ <=> 2-Oxoglutarate + CO2 + NADPH + H+ (R00267, EC 1.1.1.42). Catalysed by isocitrate dehydrogenase: AYM40_07105, AYM40_16475, AYM40_22720.
4) 2-Oxoglutarate + Enzyme N6-(lipoyl)lysine => [Dihydrolipoyllysine-residue succinyltransferase] S-succinyldihydrolipoyllysine. 2-Oxoglutarate + Thiamin diphosphate <=> 3-Carboxy-1-hydroxypropyl-ThPP + CO2 (R00621, EC 1.2.4.2). Catalysed by 2-oxoglutarate dehydrogenase E1 component: sucA (AYM40_08080). Then: 3-Carboxy-1-hydroxypropyl-ThPP + Enzyme N6-(lipoyl)lysine <=> [Dihydrolipoyllysine-residue succinyltransferase] S-succinyldihydrolipoyllysine + Thiamin diphosphate (R03316, EC 1.2.4.2). Catalysed by 2-oxoglutarate dehydrogenase E1 component: sucA. Alternatively: 2-Oxoglutarate + Enzyme N6-(lipoyl)lysine <=> [Dihydrolipoyllysine-residue succinyltransferase] S-succinyldihydrolipoyllysine + CO2 (R01700, EC 1.2.4.2). Catalysed by 2-oxoglutarate dehydrogenase E1 component: sucA.
5) [Dihydrolipoyllysine-residue succinyltransferase] S-succinyldihydrolipoyllysine => Succinyl-CoA + Enzyme N6-(dihydrolipoyl)lysine. Succinyl-CoA + Enzyme N6-(dihydrolipoyl)lysine <=> CoA + [Dihydrolipoyllysine-residue succinyltransferase] S-succinyldihydrolipoyllysine (R02570, EC 2.3.1.61). Catalysed by 2-oxoglutarate dehydrogenase E2 component (dihydrolipoamide succinyltransferase): AYM40_08085.
6) Enzyme N6-(dihydrolipoyl)lysine <=> Enzyme N6-(lipoyl)lysine. Enzyme N6-(dihydrolipoyl)lysine + NAD+ <=> Enzyme N6-(lipoyl)lysine + NADH + H+ (R07618, EC 1.8.1.4). Catalysed by dihydrolipoyl dehydrogenase: AYM40_08090, AYM40_13420, AYM40_30480.
7) Succinyl-CoA <=> Succinate. ATP + Succinate + CoA <=> ADP + Orthophosphate + Succinyl-CoA (R00405, EC 6.2.1.5). Catalysed by succinyl-CoA synthetase alpha subunit: AYM40_17170; succinyl-CoA synthetase beta subunit: sucC (AYM40_17175). Alternatively: Succinyl-CoA + Acetate <=> Acetyl-CoA + Succinate (R10343, EC 2.8.3.18). Catalysed by succinyl-CoA:acetate CoA-transferase: AYM40_07390, AYM40_24140, AYM40_25010, AYM40_26425, AYM40_29895.
8) Succinate <=> Fumarate. Quinone + Succinate <=> Hydroquinone + Fumarate (R02164, EC 1.3.5.1). Catalysed by succinate dehydrogenase flavoprotein subunit: AYM40_22095; succinate dehydrogenase iron-sulfur subunit: sdhB (AYM40_22100); succinate dehydrogenase cytochrome b subunit: AYM40_22085; succinate dehydrogenase membrane anchor subunit: AYM40_22090.
9) Fumarate <=> (S)-Malate. (S)-Malate <=> Fumarate + H2O (R01082, EC 4.2.1.2). Catalysed by fumarate hydratase, class I: AYM40_05545; fumarate hydratase, class II: AYM40_14865.
10) (S)-Malate <=> Oxaloacetate. (S)-Malate + NAD+ <=> Oxaloacetate + NADH + H+ (R00342, EC 1.1.1.37). Catalysed by malate dehydrogenase: AYM40_22075. Alternatively: (S)-Malate + Quinone <=> Oxaloacetate + Hydroquinone (R00361, EC 1.1.5.4). Catalysed by malate dehydrogenase (quinone): AYM40_07045.

## Tetrahydrofolate biosynthesis, GTP => THF (module M00126, complete in this genome)
1) GTP <=> Formamidopyrimidine nucleoside triphosphate. GTP + H2O <=> Formamidopyrimidine nucleoside triphosphate (R00428, EC 3.5.4.16). Catalysed by GTP cyclohydrolase IA: AYM40_31895; GTP cyclohydrolase IB: AYM40_22460.
2) Formamidopyrimidine nucleoside triphosphate <=> 2,5-Diaminopyrimidine nucleoside triphosphate. Formamidopyrimidine nucleoside triphosphate + H2O <=> 2,5-Diaminopyrimidine nucleoside triphosphate + Formate (R05046, EC 3.5.4.16). Catalysed by GTP cyclohydrolase IA: AYM40_31895; GTP cyclohydrolase IB: AYM40_22460.
3) 2,5-Diaminopyrimidine nucleoside triphosphate <=> 2,5-Diamino-6-(5'-triphosphoryl-3',4'-trihydroxy-2'-oxopentyl)-amino-4-oxopyrimidine (R05048, EC 3.5.4.16). Catalysed by GTP cyclohydrolase IA: AYM40_31895; GTP cyclohydrolase IB: AYM40_22460.
4) 2,5-Diamino-6-(5'-triphosphoryl-3',4'-trihydroxy-2'-oxopentyl)-amino-4-oxopyrimidine <=> 7,8-Dihydroneopterin 3'-triphosphate. 7,8-Dihydroneopterin 3'-triphosphate + H2O <=> 2,5-Diamino-6-(5'-triphosphoryl-3',4'-trihydroxy-2'-oxopentyl)-amino-4-oxopyrimidine (R04639, EC 3.5.4.16). Catalysed by GTP cyclohydrolase IA: AYM40_31895; GTP cyclohydrolase IB: AYM40_22460.
5) 7,8-Dihydroneopterin 3'-triphosphate <=> Dihydroneopterin phosphate. 7,8-Dihydroneopterin 3'-triphosphate + H2O <=> Dihydroneopterin phosphate + Diphosphate (R04638, EC 3.6.1.67). Catalysed by dihydroneopterin triphosphate diphosphatase: AYM40_02010.
6) Dihydroneopterin phosphate <=> 7,8-Dihydroneopterin. Reaction R04621. No gene is listed for this step.
7) 7,8-Dihydroneopterin <=> 6-(Hydroxymethyl)-7,8-dihydropterin. 7,8-Dihydroneopterin <=> Glycolaldehyde + 6-(Hydroxymethyl)-7,8-dihydropterin (R03504, EC 4.1.2.25). Catalysed by 7,8-dihydroneopterin aldolase/epimerase/oxygenase: AYM40_19260.
8) 6-(Hydroxymethyl)-7,8-dihydropterin <=> 6-Hydroxymethyl-7,8-dihydropterin diphosphate. ATP + 6-(Hydroxymethyl)-7,8-dihydropterin <=> AMP + 6-Hydroxymethyl-7,8-dihydropterin diphosphate (R03503, EC 2.7.6.3). Catalysed by 2-amino-4-hydroxy-6-hydroxymethyldihydropteridine diphosphokinase: AYM40_02490.
9) From the product of step 7: 6-(Hydroxymethyl)-7,8-dihydropterin <=> Dihydropteroate. 6-(Hydroxymethyl)-7,8-dihydropterin + 4-Aminobenzoate <=> Dihydropteroate + H2O (R03066, EC 2.5.1.15). Catalysed by dihydropteroate synthase: AYM40_14430.
10) From the product of step 8: 6-Hydroxymethyl-7,8-dihydropterin diphosphate <=> Dihydropteroate. 6-Hydroxymethyl-7,8-dihydropterin diphosphate + 4-Aminobenzoate <=> Diphosphate + Dihydropteroate (R03067, EC 2.5.1.15). Catalysed by dihydropteroate synthase: AYM40_14430.
11) Dihydropteroate <=> Dihydrofolate. ATP + Dihydropteroate + L-Glutamate <=> ADP + Orthophosphate + Dihydrofolate (R02237, EC 6.3.2.12, 6.3.2.17). Catalysed by dihydrofolate synthase / folylpolyglutamate synthase: AYM40_22180.
12) Dihydrofolate <=> Tetrahydrofolate. Tetrahydrofolate + NAD+ <=> Dihydrofolate + NADH + H+ (R00936, EC 1.5.1.3). Catalysed by dihydrofolate reductase: AYM40_14945. Alternatively: Tetrahydrofolate + NADP+ <=> Dihydrofolate + NADPH + H+ (R00939, EC 1.5.1.3). Catalysed by dihydrofolate reductase: AYM40_14945.

## De novo purine biosynthesis, PRPP + glutamine => IMP (module M00048, complete in this genome)
1) 5-Phospho-alpha-D-ribose 1-diphosphate + L-Glutamine <=> 5-Phosphoribosylamine. 5-Phosphoribosylamine + Diphosphate + L-Glutamate <=> L-Glutamine + 5-Phospho-alpha-D-ribose 1-diphosphate + H2O (R01072, EC 2.4.2.14). Catalysed by amidophosphoribosyltransferase: AYM40_22195.
2) 5-Phosphoribosylamine <=> 5'-Phosphoribosylglycinamide. ATP + 5-Phosphoribosylamine + Glycine <=> ADP + Orthophosphate + 5'-Phosphoribosylglycinamide (R04144, EC 6.3.4.13). Catalysed by phosphoribosylamine---glycine ligase: AYM40_04970.
3) 5'-Phosphoribosylglycinamide <=> 5'-Phosphoribosyl-N-formylglycinamide. 10-Formyltetrahydrofolate + 5'-Phosphoribosylglycinamide <=> Tetrahydrofolate + 5'-Phosphoribosyl-N-formylglycinamide (R04325, EC 2.1.2.2). Catalysed by phosphoribosylglycinamide formyltransferase 1: AYM40_16370. Alternatively: Formate + ATP + 5'-Phosphoribosylglycinamide <=> ADP + Orthophosphate + 5'-Phosphoribosyl-N-formylglycinamide (R06974, EC 6.3.1.21). Catalysed by phosphoribosylglycinamide formyltransferase 2: AYM40_04530.
4) 5'-Phosphoribosyl-N-formylglycinamide <=> 2-(Formamido)-N1-(5'-phosphoribosyl)acetamidine. ATP + 5'-Phosphoribosyl-N-formylglycinamide + L-Glutamine + H2O <=> ADP + Orthophosphate + 2-(Formamido)-N1-(5'-phosphoribosyl)acetamidine + L-Glutamate (R04463, EC 6.3.5.3). Catalysed by phosphoribosylformylglycinamidine synthase: AYM40_11015.
5) 2-(Formamido)-N1-(5'-phosphoribosyl)acetamidine <=> Aminoimidazole ribotide. ATP + 2-(Formamido)-N1-(5'-phosphoribosyl)acetamidine <=> ADP + Orthophosphate + Aminoimidazole ribotide (R04208, EC 6.3.3.1). Catalysed by phosphoribosylformylglycinamidine cyclo-ligase: AYM40_02515.
6) Aminoimidazole ribotide <=> 5-Carboxyamino-1-(5-phospho-D-ribosyl)imidazole. ATP + Aminoimidazole ribotide + HCO3- <=> ADP + Orthophosphate + 5-Carboxyamino-1-(5-phospho-D-ribosyl)imidazole (R07404, EC 6.3.4.18). Catalysed by 5-(carboxyamino)imidazole ribonucleotide synthase: AYM40_17015.
7) 5-Carboxyamino-1-(5-phospho-D-ribosyl)imidazole <=> 1-(5-Phospho-D-ribosyl)-5-amino-4-imidazolecarboxylate (R07405, EC 5.4.99.18). Catalysed by 5-(carboxyamino)imidazole ribonucleotide mutase: AYM40_17020.
8) 1-(5-Phospho-D-ribosyl)-5-amino-4-imidazolecarboxylate <=> 1-(5'-Phosphoribosyl)-5-amino-4-(N-succinocarboxamide)-imidazole. ATP + 1-(5-Phospho-D-ribosyl)-5-amino-4-imidazolecarboxylate + L-Aspartate <=> ADP + Orthophosphate + 1-(5'-Phosphoribosyl)-5-amino-4-(N-succinocarboxamide)-imidazole (R04591, EC 6.3.2.6). Catalysed by phosphoribosylaminoimidazole-succinocarboxamide synthase: AYM40_17025.
9) 1-(5'-Phosphoribosyl)-5-amino-4-(N-succinocarboxamide)-imidazole <=> 1-(5'-Phosphoribosyl)-5-amino-4-imidazolecarboxamide. 1-(5'-Phosphoribosyl)-5-amino-4-(N-succinocarboxamide)-imidazole <=> Fumarate + 1-(5'-Phosphoribosyl)-5-amino-4-imidazolecarboxamide (R04559, EC 4.3.2.2). Catalysed by adenylosuccinate lyase: AYM40_17560.
10) 1-(5'-Phosphoribosyl)-5-amino-4-imidazolecarboxamide <=> 1-(5'-Phosphoribosyl)-5-formamido-4-imidazolecarboxamide. 10-Formyltetrahydrofolate + 1-(5'-Phosphoribosyl)-5-amino-4-imidazolecarboxamide <=> Tetrahydrofolate + 1-(5'-Phosphoribosyl)-5-formamido-4-imidazolecarboxamide (R04560, EC 2.1.2.3). Catalysed by phosphoribosylaminoimidazolecarboxamide formyltransferase / IMP cyclohydrolase: purH (AYM40_17430).
11) 1-(5'-Phosphoribosyl)-5-formamido-4-imidazolecarboxamide <=> IMP. IMP + H2O <=> 1-(5'-Phosphoribosyl)-5-formamido-4-imidazolecarboxamide (R01127, EC 3.5.4.10). Catalysed by phosphoribosylaminoimidazolecarboxamide formyltransferase / IMP cyclohydrolase: purH.

## Pentose phosphate pathway (Pentose phosphate cycle) (module M00004, complete in this genome)
1) beta-D-Glucose 6-phosphate <=> D-Glucono-1,5-lactone 6-phosphate. beta-D-Glucose 6-phosphate + NADP+ <=> D-Glucono-1,5-lactone 6-phosphate + NADPH + H+ (R02736, EC 1.1.1.363, 1.1.1.49). Catalysed by glucose-6-phosphate 1-dehydrogenase: AYM40_03900, AYM40_24635, AYM40_34810. Alternatively: beta-D-Glucose 6-phosphate + NAD+ <=> D-Glucono-1,5-lactone 6-phosphate + NADH + H+ (R10907, EC 1.1.1.363). Catalysed by glucose-6-phosphate 1-dehydrogenase: AYM40_03900, AYM40_24635, AYM40_34810.
2) D-Glucono-1,5-lactone 6-phosphate <=> 6-Phospho-D-gluconate. D-Glucono-1,5-lactone 6-phosphate + H2O <=> 6-Phospho-D-gluconate (R02035, EC 3.1.1.31). Catalysed by 6-phosphogluconolactonase: AYM40_03895; 6-phosphogluconolactonase: AYM40_04510.
3) 6-Phospho-D-gluconate <=> D-Ribulose 5-phosphate. 6-Phospho-D-gluconate + NADP+ <=> D-Ribulose 5-phosphate + CO2 + NADPH + H+ (R01528, EC 1.1.1.44). Catalysed by 6-phosphogluconate dehydrogenase: AYM40_27010, AYM40_31430. Alternatively: 6-Phospho-D-gluconate + NAD+ <=> D-Ribulose 5-phosphate + CO2 + NADH + H+ (R10221, EC 1.1.1.343). Catalysed by 6-phosphogluconate dehydrogenase: AYM40_27010, AYM40_31430.
4) D-Ribulose 5-phosphate <=> D-Xylulose 5-phosphate (R01529, EC 5.1.3.1). Catalysed by ribulose-phosphate 3-epimerase: AYM40_18265.
5) From the product of step 3: D-Ribulose 5-phosphate <=> D-Ribose 5-phosphate. D-Ribose 5-phosphate <=> D-Ribulose 5-phosphate (R01056, EC 5.3.1.6). Catalysed by ribose 5-phosphate isomerase A: AYM40_11780.
